Pathway: Biotin metabolism - Prosthecochloris sp. SCSIO W1101
KEGG pathway prow00780
Organism: Prosthecochloris sp. SCSIO W1101 (Prokaryotes > Bacteria > Chlorobiota > Prosthecochloris)
Derived from the reference map by orthology, which does not show that the pathway is active here.
Class: Metabolism > Metabolism of cofactors and vitamins

[Pimeloyl-ACP biosynthesis, BioC-BioH pathway, malonyl-ACP => pimeloyl-ACP (module M00572, complete in this genome)]
1. Malonyl-[acyl-carrier protein] => Malonyl-[acp] methyl ester. S-Adenosyl-L-methionine + Malonyl-[acyl-carrier protein] <=> S-Adenosyl-L-homocysteine + Malonyl-[acp] methyl ester (R09543, EC 2.1.1.197). Catalysed by malonyl-CoA O-methyltransferase: bioC (OO006_13615).
2. Malonyl-[acp] methyl ester => 3-Ketoglutaryl-[acp] methyl ester. Malonyl-[acp] methyl ester + Malonyl-[acyl-carrier protein] <=> 3-Ketoglutaryl-[acp] methyl ester + CO2 + Acyl-carrier protein (R10115, EC 2.3.1.179, 2.3.1.41). Catalysed by 3-oxoacyl-[acyl-carrier-protein] synthase I: OO006_13165; 3-oxoacyl-[acyl-carrier-protein] synthase II: fabF (OO006_00850).
3. 3-Ketoglutaryl-[acp] methyl ester => 3-Hydroxyglutaryl-[acp] methyl ester. 3-Ketoglutaryl-[acp] methyl ester + NADPH + H+ <=> 3-Hydroxyglutaryl-[acp] methyl ester + NADP+ (R10116, EC 1.1.1.100). Catalysed by 3-oxoacyl-[acyl-carrier protein] reductase: OO006_13160.
4. 3-Hydroxyglutaryl-[acp] methyl ester => Enoylglutaryl-[acp] methyl ester. 3-Hydroxyglutaryl-[acp] methyl ester <=> Enoylglutaryl-[acp] methyl ester + H2O (R10117, EC 4.2.1.59). Catalysed by 3-hydroxyacyl-[acyl-carrier-protein] dehydratase: OO006_13175.
5. Enoylglutaryl-[acp] methyl ester => Glutaryl-[acp] methyl ester. Enoylglutaryl-[acp] methyl ester + NADPH + H+ <=> Glutaryl-[acp] methyl ester + NADP+ (R10118, EC 1.3.1.10). Catalysed by enoyl-[acyl-carrier protein] reductase I: OO006_10555.
6. Glutaryl-[acp] methyl ester => 3-Ketopimeloyl-[acp] methyl ester. Glutaryl-[acp] methyl ester + Malonyl-[acyl-carrier protein] <=> 3-Ketopimeloyl-[acp] methyl ester + CO2 + Acyl-carrier protein (R10119, EC 2.3.1.179, 2.3.1.41). Catalysed by 3-oxoacyl-[acyl-carrier-protein] synthase I: OO006_13165; 3-oxoacyl-[acyl-carrier-protein] synthase II: fabF.
7. 3-Ketopimeloyl-[acp] methyl ester => 3-Hydroxypimeloyl-[acp] methyl ester. 3-Ketopimeloyl-[acp] methyl ester + NADPH + H+ <=> 3-Hydroxypimeloyl-[acp] methyl ester + NADP+ (R10120, EC 1.1.1.100). Catalysed by 3-oxoacyl-[acyl-carrier protein] reductase: OO006_13160.
8. 3-Hydroxypimeloyl-[acp] methyl ester => Enoylpimeloyl-[acp] methyl ester. 3-Hydroxypimeloyl-[acp] methyl ester <=> Enoylpimeloyl-[acp] methyl ester + H2O (R10121, EC 4.2.1.59). Catalysed by 3-hydroxyacyl-[acyl-carrier-protein] dehydratase: OO006_13175.
9. Enoylpimeloyl-[acp] methyl ester => Pimeloyl-[acyl-carrier protein] methyl ester. Enoylpimeloyl-[acp] methyl ester + NADPH + H+ <=> Pimeloyl-[acyl-carrier protein] methyl ester + NADP+ (R10122, EC 1.3.1.10). Catalysed by enoyl-[acyl-carrier protein] reductase I: OO006_10555.
10. Pimeloyl-[acyl-carrier protein] methyl ester => Pimeloyl-[acyl-carrier protein]. Pimeloyl-[acyl-carrier protein] methyl ester + H2O <=> Pimeloyl-[acyl-carrier protein] + Methanol (R09725, EC 3.1.1.85). Catalysed by pimeloyl-[acyl-carrier protein] methyl ester esterase: OO006_13620.

[Biotin biosynthesis, pimeloyl-ACP/CoA => biotin (module M00123, complete in this genome)]
1. Pimeloyl-[acyl-carrier protein] => 8-Amino-7-oxononanoate. Pimeloyl-[acyl-carrier protein] + L-Alanine <=> 8-Amino-7-oxononanoate + Acyl-carrier protein + CO2 (R10124, EC 2.3.1.47). Catalysed by 8-amino-7-oxononanoate synthase: OO006_01915, OO006_13625.
2. New starting compound: Pimeloyl-CoA => 8-Amino-7-oxononanoate. Pimeloyl-CoA + L-Alanine <=> 8-Amino-7-oxononanoate + CoA + CO2 (R03210, EC 2.3.1.47). Catalysed by 8-amino-7-oxononanoate synthase: OO006_01915, OO006_13625.
3. 8-Amino-7-oxononanoate => 7,8-Diaminononanoate. S-Adenosyl-L-methionine + 8-Amino-7-oxononanoate <=> S-Adenosyl-4-methylthio-2-oxobutanoate + 7,8-Diaminononanoate (R03231, EC 2.6.1.62). Catalysed by adenosylmethionine---8-amino-7-oxononanoate aminotransferase: bioA (OO006_13605).
4. 7,8-Diaminononanoate => Dethiobiotin. ATP + 7,8-Diaminononanoate + CO2 <=> ADP + Orthophosphate + Dethiobiotin (R03182, EC 6.3.3.3). Catalysed by dethiobiotin synthetase: bioD (OO006_13610).
5. Dethiobiotin => Biotin. Dethiobiotin + Sulfur donor + 2 S-Adenosyl-L-methionine + 2 e- + 2 H+ <=> Biotin + 2 L-Methionine + 2 5'-Deoxyadenosine (R01078, EC 2.8.1.6). Catalysed by biotin synthase: OO006_03575, bioB (OO006_13630).

[Further reactions]
- 8-Amino-7-(carboxyamino)nonanoate => Dethiobiotin. 8-Amino-7-(carboxyamino)nonanoate + ATP <=> Dethiobiotin + ADP + Orthophosphate (R12934, EC 6.3.3.3). Catalysed by dethiobiotin synthetase: bioD.
- Biotin => Biotinyl-5'-AMP. ATP + Biotin <=> Diphosphate + Biotinyl-5'-AMP (R01074, EC 6.3.4.15). Catalysed by BirA family transcriptional regulator, biotin operon repressor / biotin---[acetyl-CoA-carboxylase] ligase: OO006_13635.
- Biotinyl-5'-AMP => Holo-[carboxylase]. Biotinyl-5'-AMP + Apo-[carboxylase] <=> AMP + Holo-[carboxylase] (R05145, EC 6.3.4.15). Catalysed by BirA family transcriptional regulator, biotin operon repressor / biotin---[acetyl-CoA-carboxylase] ligase: OO006_13635.

[Modules complete in this genome]
- Biotin biosynthesis, pimeloyl-ACP/CoA => biotin (M00123)
- Pimeloyl-ACP biosynthesis, BioC-BioH pathway, malonyl-ACP => pimeloyl-ACP (M00572)
